Pathway: Peroxisome - Vibrio parahaemolyticus RIMD 2210633
KEGG pathway vpa04146
Organism: Vibrio parahaemolyticus RIMD 2210633 (Prokaryotes > Bacteria > other Gammaproteobacteria > Vibrio)
Projected from a reference pathway through KEGG orthologs, so not all of it need apply to this organism.
Class: Cellular Processes > Transport and catabolism

Peroxisomes are essential organelles that play a key role in redox signalling and lipid homeostasis. They contribute to many crucial metabolic processes such as fatty acid oxidation, biosynthesis of ether lipids and free radical detoxification. The biogenesis of peroxisomes starts with the early peroxins PEX3, PEX16 and PEX19 and proceeds via several steps. The import of membrane proteins into peroxisomes needs PEX19 for recognition, targeting and insertion via docking at PEX3. Matrix proteins in the cytosol are recognized by peroxisomal targeting signals (PTS) and transported to the docking complex at the peroxisomal membrane. Peroxisomes' deficiencies lead to severe and often fatal inherited peroxisomal disorders (PD). PDs are usually classified in two groups. The first group is disorders of peroxisome biogenesis which include Zellweger syndrome, and the second group is single peroxisomal enzyme deficiencies.

[Genes]
- VP0351: putative long-chain-fatty-acid-CoA ligase [K01897; EC 6.2.1.3]
- VP0870: long-chain-fatty-acid-CoA ligase [K01897; EC 6.2.1.3]
- VP1964: putative long-chain-fatty-acid-CoA ligase [K01897; EC 6.2.1.3]
- VPA1152: putative long-chain-fatty-acid-CoA ligase [K01897; EC 6.2.1.3]
- VP2919: MutT/nudix family [K03426; EC 3.6.1.22]
- VP2714: aminotransferase, class V [K00830; EC 2.6.1.44, 2.6.1.45, 2.6.1.51]
- VP1011: isocitrate dehydrogenase [K00031; EC 1.1.1.42]
- VPA0615: hydroxymethylglutaryl-CoA lyase [K01640; EC 4.1.3.4]
- VPA1129: putative hydroxymethylglutaryl-CoA lyase [K01640; EC 4.1.3.4]
- VPA0305: catalase [K03781; EC 1.11.1.6]
- VPA1418: catalase [K03781; EC 1.11.1.6]
- VPA1514: superoxide dismutase, Cu-Zn [K04565; EC 1.15.1.1]
- VP2118: manganese superoxide dismutase Mn-SOD [K04564; EC 1.15.1.1]
- VP2860: superoxide dismutase, Mn [K04564; EC 1.15.1.1]
